L-alanine degradation II (to D-lactate) in an organism or community that the file does not name
Subsystem of metacyc_16_0_correct_with_REVERSE (sthiele/pyasp), a genome-scale metabolic model of an organism or community that the file does not name. It holds 3 reactions.
The model file names no subsystems; reactions are grouped by the subsystem or pathway that their identifiers have in BiGG, VMH, KEGG or MetaCyc, so a group may be only a fragment of its pathway.

1. (R)-Lactate:NAD+ oxidoreductase (DLACTDEHYDROGNAD-RXN)
   pyruvate: C3H3O3 + NADH: C21H27N7O14P2 + H+: H => (R)-lactate: C3H5O3 + NAD+: C21H26N7O14P2  (CCO-CYTOSOL)

2. L-Glutamate:NAD+ oxidoreductase (deaminating) (GLUTAMATE-DEHYDROGENASE-RXN)
   L-glutamate: C5H8NO4 + H2O: H2O + NAD+: C21H26N7O14P2 <=> 2-oxoglutarate: C5H4O5 + ammonia: H3N + NADH: C21H27N7O14P2 + 2 H+: H  (CCO-CYTOSOL)

3. L-Alanine:2-oxoglutarate aminotransferase (ALANINE-AMINOTRANSFERASE-RXN)
   2-oxoglutarate: C5H4O5 + L-alanine: C3H7NO2 <=> L-glutamate: C5H8NO4 + pyruvate: C3H3O3  (CCO-CYTOSOL)